Biosynthesis of nucleotide sugars - Acetobacterium wieringae
KEGG pathway awi01250
Organism: Acetobacterium wieringae (Prokaryotes > Bacteria > Clostridia > Acetobacterium)
Derived from the reference map by orthology, which does not show that the pathway is active here.
Only part of this genome's gene assignments is listed here.
Class: Pathway map

[UDP-MurNAc biosynthesis, Fru-6P => UDP-MurNAc (module M00995, complete in this genome)]
1) D-Fructose 6-phosphate => D-Glucosamine 6-phosphate. L-Glutamine + D-Fructose 6-phosphate <=> L-Glutamate + D-Glucosamine 6-phosphate (R00768, EC 2.6.1.16). Catalysed by glutamine---fructose-6-phosphate transaminase (isomerizing): glmS (CHL1_001156).
2) D-Glucosamine 6-phosphate => alpha-D-Glucosamine 1-phosphate. alpha-D-Glucosamine 1-phosphate <=> D-Glucosamine 6-phosphate (R02060, EC 5.4.2.10). Catalysed by phosphoglucosamine mutase: glmM (CHL1_001155).
3) alpha-D-Glucosamine 1-phosphate => N-Acetyl-alpha-D-glucosamine 1-phosphate. Acetyl-CoA + alpha-D-Glucosamine 1-phosphate <=> CoA + N-Acetyl-alpha-D-glucosamine 1-phosphate (R05332, EC 2.3.1.157). Catalysed by bifunctional UDP-N-acetylglucosamine pyrophosphorylase / glucosamine-1-phosphate N-acetyltransferase: glmU (CHL1_000490).
4) N-Acetyl-alpha-D-glucosamine 1-phosphate => UDP-N-acetyl-alpha-D-glucosamine. UTP + N-Acetyl-alpha-D-glucosamine 1-phosphate <=> Diphosphate + UDP-N-acetyl-alpha-D-glucosamine (R00416, EC 2.7.7.23). Catalysed by bifunctional UDP-N-acetylglucosamine pyrophosphorylase / glucosamine-1-phosphate N-acetyltransferase: glmU.
5) UDP-N-acetyl-alpha-D-glucosamine => UDP-N-acetyl-3-(1-carboxyvinyl)-D-glucosamine. Phosphoenolpyruvate + UDP-N-acetyl-alpha-D-glucosamine <=> UDP-N-acetyl-3-(1-carboxyvinyl)-D-glucosamine + Orthophosphate (R00660, EC 2.5.1.7). Catalysed by UDP-N-acetylglucosamine 1-carboxyvinyltransferase: CHL1_002982.
6) UDP-N-acetyl-3-(1-carboxyvinyl)-D-glucosamine => UDP-N-acetylmuramate. UDP-N-acetylmuramate + NAD+ <=> UDP-N-acetyl-3-(1-carboxyvinyl)-D-glucosamine + NADH + H+ (R03191, EC 1.3.1.98). Catalysed by UDP-N-acetylmuramate dehydrogenase: murB (CHL1_000839). Alternatively: UDP-N-acetylmuramate + NADP+ <=> UDP-N-acetyl-3-(1-carboxyvinyl)-D-glucosamine + NADPH + H+ (R03192, EC 1.3.1.98). Catalysed by UDP-N-acetylmuramate dehydrogenase: murB.

[dTDP-L-Rha biosynthesis, Glc-1P => dTDP-L-Rha (module M00793, complete in this genome)]
1) D-Glucose 1-phosphate => dTDP-glucose. dTTP + D-Glucose 1-phosphate <=> Diphosphate + dTDP-glucose (R02328, EC 2.7.7.24). Catalysed by glucose-1-phosphate thymidylyltransferase: rfbA (CHL1_000204).
2) dTDP-glucose => dTDP-4-oxo-6-deoxy-D-glucose. dTDP-glucose <=> dTDP-4-oxo-6-deoxy-D-glucose + H2O (R06513, EC 4.2.1.46). Catalysed by dTDP-glucose 4,6-dehydratase: rfbB (CHL1_000206).
3) dTDP-4-oxo-6-deoxy-D-glucose <=> dTDP-4-dehydro-beta-L-rhamnose (R06514, EC 5.1.3.13). Catalysed by dTDP-4-dehydrorhamnose 3,5-epimerase: rfbC (CHL1_000205).
4) dTDP-4-dehydro-beta-L-rhamnose => dTDP-L-rhamnose. dTDP-L-rhamnose + NADP+ <=> dTDP-4-dehydro-beta-L-rhamnose + NADPH + H+ (R02777, EC 1.1.1.133). Catalysed by dTDP-4-dehydrorhamnose reductase: rfbD (CHL1_000203).

[UDP-L-FucNAc biosynthesis, UDP-GlcNAc => UDP-L-FucNAc (module M00923, complete in this genome)]
1) UDP-N-acetyl-alpha-D-glucosamine => UDP-2-acetamido-2,6-dideoxy-beta-L-arabino-hexos-4-ulose. UDP-N-acetyl-alpha-D-glucosamine <=> UDP-2-acetamido-2,6-dideoxy-beta-L-arabino-hexos-4-ulose + H2O (R09697, EC 4.2.1.115). Catalysed by UDP-N-acetylglucosamine 4,6-dehydratase: CHL1_003284.
2) UDP-2-acetamido-2,6-dideoxy-beta-L-arabino-hexos-4-ulose <=> UDP-2-acetamido-2,6-dideoxy-beta-L-lyxo-4-hexulose (R12553, EC 1.1.1.367). Catalysed by UDP-2-acetamido-2,6-beta-L-arabino-hexul-4-ose reductase: CHL1_003283.
3) UDP-2-acetamido-2,6-dideoxy-beta-L-lyxo-4-hexulose => UDP-2-acetamido-2,6-dideoxy-beta-L-talose. UDP-2-acetamido-2,6-dideoxy-beta-L-lyxo-4-hexulose + NADPH + H+ <=> UDP-2-acetamido-2,6-dideoxy-beta-L-talose + NADP+ (R12552, EC 1.1.1.367). Catalysed by UDP-2-acetamido-2,6-beta-L-arabino-hexul-4-ose reductase: CHL1_003283.
4) UDP-2-acetamido-2,6-dideoxy-beta-L-talose <=> UDP-N-acetyl-beta-L-fucosamine (R10676, EC 5.1.3.28). Catalysed by UDP-N-acetyl-L-fucosamine synthase: wecB (CHL1_003281).

[UDP-Glc biosynthesis, Glc => UDP-Glc (module M00549, complete in this genome)]
1) alpha-D-Glucose => alpha-D-Glucose 6-phosphate. ATP + alpha-D-Glucose <=> ADP + alpha-D-Glucose 6-phosphate (R01786, EC 2.7.1.2). Catalysed by glucokinase: CHL1_002254.
2) alpha-D-Glucose 6-phosphate => D-Glucose 1-phosphate. D-Glucose 1-phosphate <=> alpha-D-Glucose 6-phosphate (R00959, EC 5.4.2.2). Catalysed by phosphoglucomutase: CHL1_000201.
3) D-Glucose 1-phosphate => UDP-glucose. UTP + D-Glucose 1-phosphate <=> Diphosphate + UDP-glucose (R00289, EC 2.7.7.9). Catalysed by UTP--glucose-1-phosphate uridylyltransferase: galU (CHL1_000200).

[UDP-GlcA/GalA biosynthesis, UDP-Glc => UDP-GlcA => UDP-GalA (module M00999, complete in this genome)]
1) UDP-glucose => UDP-glucuronate. UDP-glucose + H2O + 2 NAD+ <=> UDP-glucuronate + 2 NADH + 2 H+ (R00286, EC 1.1.1.22). Catalysed by UDPglucose 6-dehydrogenase: CHL1_000199, CHL1_002044.
2) UDP-glucuronate <=> UDP-D-galacturonate (R01385, EC 5.1.3.6). Catalysed by UDP-glucuronate 4-epimerase: CHL1_002045.

[UDP-GalNAcA biosynthesis, UDP-GlcNAc => UDP-GalNAcA (module M01036, partly present)]
1) UDP-N-acetyl-alpha-D-glucosamine => UDP-N-acetyl-2-amino-2-deoxy-D-glucuronate. UDP-N-acetyl-alpha-D-glucosamine + 2 NAD+ + H2O <=> UDP-N-acetyl-2-amino-2-deoxy-D-glucuronate + 2 NADH + 2 H+ (R00421, EC 1.1.1.136). Catalysed by UDP-N-acetyl-D-glucosamine/UDP-N-acetyl-D-galactosamine dehydrogenase: CHL1_002152; UDP-N-acetyl-D-glucosamine dehydrogenase: CHL1_002065.
2) UDP-N-acetyl-2-amino-2-deoxy-D-glucuronate <=> UDP-N-acetyl-D-galactosaminuronic acid. Reaction R08706.
3) From the substrate of step 1: UDP-N-acetyl-alpha-D-glucosamine <=> UDP-N-acetyl-D-galactosamine. Reaction R00418.
4) UDP-N-acetyl-D-galactosamine => UDP-N-acetyl-D-galactosaminuronic acid. UDP-N-acetyl-D-galactosamine + 2 NAD+ + H2O <=> UDP-N-acetyl-D-galactosaminuronic acid + 2 NADH + 2 H+ (R06894, EC 1.1.1.-). Catalysed by UDP-N-acetyl-D-glucosamine/UDP-N-acetyl-D-galactosamine dehydrogenase: CHL1_002152.

[Further reactions]
- D-Glucose 1-phosphate => CDP-glucose. CTP + D-Glucose 1-phosphate <=> Diphosphate + CDP-glucose (R00956, EC 2.7.7.33). Catalysed by glucose-1-phosphate cytidylyltransferase: rfbF (CHL1_001048).
- UDP-2-acetamido-3-amino-2,3-dideoxy-alpha-D-glucuronate => UDP-2,3-diacetamido-2,3-dideoxy-alpha-D-glucuronate. Acetyl-CoA + UDP-2-acetamido-3-amino-2,3-dideoxy-alpha-D-glucuronate <=> CoA + UDP-2,3-diacetamido-2,3-dideoxy-alpha-D-glucuronate (R10100, EC 2.3.1.201). Catalysed by UDP-2-acetamido-3-amino-2,3-dideoxy-glucuronate N-acetyltransferase: CHL1_002063.
- UDP-N-acetyl-alpha-D-glucosamine <=> UDP-N-acetyl-D-mannosamine (R00420, EC 5.1.3.14). Catalysed by UDP-N-acetylglucosamine 2-epimerase (non-hydrolysing): wecB (CHL1_002484).
- UDP-glucose <=> UDP-alpha-D-galactose (R00291, EC 5.1.3.2). Catalysed by UDP-glucose 4-epimerase: galE (CHL1_002494).
- D-Glucose 1-phosphate => ADP-glucose. ATP + D-Glucose 1-phosphate <=> Diphosphate + ADP-glucose (R00948, EC 2.7.7.27). Catalysed by glucose-1-phosphate adenylyltransferase: glgD (CHL1_000317), CHL1_000318.
- alpha-D-Glucose 6-phosphate <=> D-Fructose 6-phosphate (R13199, EC 5.3.1.9). Catalysed by glucose-6-phosphate isomerase: CHL1_001089.

[Modules complete in this genome]
- UDP-Glc biosynthesis, Glc => UDP-Glc (M00549)
- dTDP-L-Rha biosynthesis, Glc-1P => dTDP-L-Rha (M00793)
- UDP-L-FucNAc biosynthesis, UDP-GlcNAc => UDP-L-FucNAc (M00923)
- UDP-GlcNAc biosynthesis, prokaryotes, Fru-6P => UDP-GlcNAc (M00909)
- UDP-MurNAc biosynthesis, Fru-6P => UDP-MurNAc (M00995)
- UDP-GlcA/GalA biosynthesis, UDP-Glc => UDP-GlcA => UDP-GalA (M00999)
